Path2Models BMID000000142707: Dioxin degradation
Organism: Clostridium thermocellum (strain DSM 1313 / LMG 6656 / LQ8)
2 reactions and 2 genes.
The model assigns no subsystems; reactions are grouped by the KEGG pathway of their KEGG reaction, so a group may be only a fragment of its pathway. Arrows are two-way because the pipeline did not curate directions.

1. acetaldehyde:NAD+ oxidoreductase (CoA-acetylating), EC 1.2.1.10
   H(+) + NADH(2-) + acetyl-CoA(4-) ⇌ CoA + acetaldehyde + NAD(+)  (intracellular)
   Genes: Clo1313_1798
   KEGG R00228

2. R03966, EC 5.3.2.-, 5.3.2.6
   (3E)-2-oxohex-3-enedioate ⇌ (3E)-2-oxohex-3-enedioate  (intracellular)
   Genes: Clo1313_1573
   KEGG R03966

Genes: Clo1313_1573, Clo1313_1798